1307442.5 (emmamglass/PATHGENN): Glycerophospholipid metabolism
Organism: Fusobacterium hwasookii ChDC F174
15 reactions and 19 genes.
The model file names no subsystems; reactions are grouped by the subsystem or pathway that their identifiers have in BiGG, VMH, KEGG or MetaCyc, so a group may be only a fragment of its pathway.
The model names genes by KEGG entries, such as fhw:RN87_10685. These are probably homologs, not this organism's own genes.

1. CTP:phosphatidate cytidyltransferase, EC 2.7.7.41
   1,2-diacyl-sn-glycerol 3-phosphate + CTP ⇌ CDP-diacylglycerol + PPi  (cytosol)
   Genes: fhw:RN87_10685 or fhw:RN87_10595

2. CDPdiacylglycerol:sn-glycerol-3-phosphate 3-phosphatidyltransferase, EC 2.7.8.5
   Glycerol-3-phosphate + CDP-diacylglycerol ⇌ CMP + H+ + Phosphatidylglycerophosphate  (cytosol)
   Genes: fhw:RN87_01045 or fhw:RN87_10590

3. Phosphatidylglycerophosphate phosphohydrolase, EC 3.1.3.27
   Phosphatidylglycerophosphate + H2O ⇌ Phosphatidylglycerol + Phosphate  (cytosol)
   Genes: fhw:RN87_03495

4. cardiolipin synthase, EC 2.7.8.-
   2 Phosphatidylglycerol ⇌ Glycerol + Cardiolipin  (cytosol)
   Genes: fhw:RN87_06780

5. Phsophatidyl-L-serine carboxy-lyase, EC 4.1.1.65
   ps_BS + H+ ⇌ Phosphatidylethanolamine + CO2  (cytosol)
   Genes: lkm:EFP84_03570 or lbl:LBL_1850 or fhw:RN87_09790 or lst:LSS_02669 or lbi:LEPBI_I2554

6. L-2-Lysophosphatidylethanolamine aldehydohydrolase, EC 3.1.1.5
   L-1-Lysophosphatidylethanolamine + H2O ⇌ Carboxylic acid + H+ + Glycerophosphoethanolamine  (cytosol)
   Genes: aym:YM304_37040

7. 1-Acyl-sn-glycero-3-phosphoethanolamine aldehydohydrolase, EC 3.1.1.5
   L-2-Lysophosphatidylethanolamine + H2O ⇌ Carboxylic acid + H+ + Glycerophosphoethanolamine  (cytosol)
   Genes: aym:YM304_37040

8. 2-Lysophosphatidylcholine Acylhydrolase, EC 3.1.1.5
   2-Lysolecithin + H2O ⇌ Carboxylic acid + H+ + Glycerophosphocholine  (cytosol)
   Genes: aym:YM304_37040

9. Sn-Glycero-3-Phosphocholine Glycerophosphohydrolase, EC 3.1.4.2, 3.1.4.46
   Glycerophosphocholine + H2O → Choline + H+ + Glycerol-3-phosphate  (cytosol)
   Genes: fhw:RN87_03705 or fhw:RN87_00485

10. RXN-6841, EC 1.1.5.3, 1.1.99.5
   FAD + Glycerol-3-phosphate ⇌ Glycerone-phosphate + FADH2  (cytosol)
   Genes: fhw:RN87_11275

11. 1.1.1.8-RXN, EC 1.1.1.94
   NAD + Glycerol-3-phosphate ⇌ NADH + H+ + Glycerone-phosphate  (cytosol)
   Genes: fhw:RN87_07760

12. Glycerol-3-Phosphate Dehydrogenase (Nad(P)+)-(Nadp), EC 1.1.1.94
   NADP + Glycerol-3-phosphate ⇌ NADPH + H+ + Glycerone-phosphate  (cytosol)
   Genes: fhw:RN87_07760

13. 2-Acyl-sn-glycero-3-phosphocholine acylhydrolase, EC 3.1.1.5
   3-Lysolecithin + H2O ⇌ H+ + Glycerophosphocholine + Fatty acid  (cytosol)
   Genes: aym:YM304_37040

14. Glycerophosphodiester phosphodiesterase (Glycerophosphoethanolamine), EC 3.1.4.2, 3.1.4.46
   Glycerophosphoethanolamine + H2O → Glycerol-3-phosphate + Aminoethanol + H+  (cytosol)
   Genes: fhw:RN87_03705 or fhw:RN87_00485

15. Ethanolamine Ammonia-Lyase (Acetaldehyde-Forming), EC 4.3.1.7
   Aminoethanol → NH3 + Acetaldehyde  (cytosol)
   Genes: fhw:RN87_01565 or fhw:RN87_01570 or fhw:RN87_01575